modelSCE_PHO (edkerk/pcSecYeastSpecies): Reactions with no subsystem (part 103 of 121)
Organism: Saccharomyces cerevisiae S288C
21266 reactions and 874 genes.

19084. r_YPL078C_peptide_translation
   982 H2O + 491 ATP + 491 GTP + 23 Ala-tRNA(Ala) + 11 Arg-tRNA(Arg) + 10 Asn-tRNA(Asn) + 9 Asp-tRNA(Asp) + Cys-tRNA(Cys) + 13 Gln-tRNA(Gln) + 18 Glu-tRNA(Glu) + 10 Gly-tRNA(Gly) + 2 His-tRNA(His) + 13 Ile-tRNA(Ile) + 27 Leu-tRNA(Leu) + 21 Lys-tRNA(Lys) + 7 Met-tRNA(Met) + 7 Phe-tRNA(Phe) + 6 Pro-tRNA(Pro) + 26 Ser-tRNA(Ser) + 11 Thr-tRNA(Thr) + Trp-tRNA(Trp) + 6 Tyr-tRNA(Tyr) + 23 Val-tRNA(Val) => 982 H+ + 982 phosphate + 491 ADP + 491 GDP + 23 tRNA(Ala) + 11 tRNA(Arg) + 10 tRNA(Asn) + 9 tRNA(Asp) + tRNA(Cys) + 13 tRNA(Gln) + 18 tRNA(Glu) + 10 tRNA(Gly) + 2 tRNA(His) + 13 tRNA(Ile) + 27 tRNA(Leu) + 21 tRNA(Lys) + 7 tRNA(Met) + 7 tRNA(Phe) + 6 tRNA(Pro) + 26 tRNA(Ser) + 11 tRNA(Thr) + tRNA(Trp) + 6 tRNA(Tyr) + 23 tRNA(Val) + YPL078C_peptide  (cytoplasm)

19085. r_YPL087W_peptide_translation
   1274 H2O + 637 ATP + 637 GTP + 10 Ala-tRNA(Ala) + 10 Arg-tRNA(Arg) + 10 Asn-tRNA(Asn) + 8 Asp-tRNA(Asp) + 4 Cys-tRNA(Cys) + 9 Gln-tRNA(Gln) + 15 Glu-tRNA(Glu) + 19 Gly-tRNA(Gly) + 7 His-tRNA(His) + 33 Ile-tRNA(Ile) + 39 Leu-tRNA(Leu) + 12 Lys-tRNA(Lys) + 11 Met-tRNA(Met) + 19 Phe-tRNA(Phe) + 14 Pro-tRNA(Pro) + 19 Ser-tRNA(Ser) + 21 Thr-tRNA(Thr) + 15 Trp-tRNA(Trp) + 21 Tyr-tRNA(Tyr) + 22 Val-tRNA(Val) => 1274 H+ + 1274 phosphate + 637 ADP + 637 GDP + 10 tRNA(Ala) + 10 tRNA(Arg) + 10 tRNA(Asn) + 8 tRNA(Asp) + 4 tRNA(Cys) + 9 tRNA(Gln) + 15 tRNA(Glu) + 19 tRNA(Gly) + 7 tRNA(His) + 33 tRNA(Ile) + 39 tRNA(Leu) + 12 tRNA(Lys) + 11 tRNA(Met) + 19 tRNA(Phe) + 14 tRNA(Pro) + 19 tRNA(Ser) + 21 tRNA(Thr) + 15 tRNA(Trp) + 21 tRNA(Tyr) + 22 tRNA(Val) + YPL087W_peptide  (cytoplasm)

19086. r_YPL088W_peptide_translation
   1374 H2O + 687 ATP + 687 GTP + 17 Ala-tRNA(Ala) + 19 Arg-tRNA(Arg) + 14 Asn-tRNA(Asn) + 18 Asp-tRNA(Asp) + 4 Cys-tRNA(Cys) + 12 Gln-tRNA(Gln) + 29 Glu-tRNA(Glu) + 16 Gly-tRNA(Gly) + 11 His-tRNA(His) + 27 Ile-tRNA(Ile) + 35 Leu-tRNA(Leu) + 27 Lys-tRNA(Lys) + 11 Met-tRNA(Met) + 13 Phe-tRNA(Phe) + 11 Pro-tRNA(Pro) + 22 Ser-tRNA(Ser) + 18 Thr-tRNA(Thr) + 5 Trp-tRNA(Trp) + 14 Tyr-tRNA(Tyr) + 20 Val-tRNA(Val) => 1374 H+ + 1374 phosphate + 687 ADP + 687 GDP + 17 tRNA(Ala) + 19 tRNA(Arg) + 14 tRNA(Asn) + 18 tRNA(Asp) + 4 tRNA(Cys) + 12 tRNA(Gln) + 29 tRNA(Glu) + 16 tRNA(Gly) + 11 tRNA(His) + 27 tRNA(Ile) + 35 tRNA(Leu) + 27 tRNA(Lys) + 11 tRNA(Met) + 13 tRNA(Phe) + 11 tRNA(Pro) + 22 tRNA(Ser) + 18 tRNA(Thr) + 5 tRNA(Trp) + 14 tRNA(Tyr) + 20 tRNA(Val) + YPL088W_peptide  (cytoplasm)

19087. r_YPL091W_peptide_translation
   1938 H2O + 969 ATP + 969 GTP + 33 Ala-tRNA(Ala) + 18 Arg-tRNA(Arg) + 28 Asn-tRNA(Asn) + 24 Asp-tRNA(Asp) + 5 Cys-tRNA(Cys) + 11 Gln-tRNA(Gln) + 35 Glu-tRNA(Glu) + 43 Gly-tRNA(Gly) + 15 His-tRNA(His) + 32 Ile-tRNA(Ile) + 34 Leu-tRNA(Leu) + 42 Lys-tRNA(Lys) + 10 Met-tRNA(Met) + 17 Phe-tRNA(Phe) + 14 Pro-tRNA(Pro) + 29 Ser-tRNA(Ser) + 26 Thr-tRNA(Thr) + 4 Trp-tRNA(Trp) + 19 Tyr-tRNA(Tyr) + 45 Val-tRNA(Val) => 1938 H+ + 1938 phosphate + 969 ADP + 969 GDP + 33 tRNA(Ala) + 18 tRNA(Arg) + 28 tRNA(Asn) + 24 tRNA(Asp) + 5 tRNA(Cys) + 11 tRNA(Gln) + 35 tRNA(Glu) + 43 tRNA(Gly) + 15 tRNA(His) + 32 tRNA(Ile) + 34 tRNA(Leu) + 42 tRNA(Lys) + 10 tRNA(Met) + 17 tRNA(Phe) + 14 tRNA(Pro) + 29 tRNA(Ser) + 26 tRNA(Thr) + 4 tRNA(Trp) + 19 tRNA(Tyr) + 45 tRNA(Val) + YPL091W_peptide  (cytoplasm)

19088. r_YPL092W_peptide_translation
   1838 H2O + 919 ATP + 919 GTP + 28 Ala-tRNA(Ala) + 12 Arg-tRNA(Arg) + 23 Asn-tRNA(Asn) + 8 Asp-tRNA(Asp) + 10 Cys-tRNA(Cys) + 9 Gln-tRNA(Gln) + 18 Glu-tRNA(Glu) + 25 Gly-tRNA(Gly) + 8 His-tRNA(His) + 42 Ile-tRNA(Ile) + 52 Leu-tRNA(Leu) + 21 Lys-tRNA(Lys) + 22 Met-tRNA(Met) + 33 Phe-tRNA(Phe) + 16 Pro-tRNA(Pro) + 32 Ser-tRNA(Ser) + 27 Thr-tRNA(Thr) + 12 Trp-tRNA(Trp) + 28 Tyr-tRNA(Tyr) + 33 Val-tRNA(Val) => 1838 H+ + 1838 phosphate + 919 ADP + 919 GDP + 28 tRNA(Ala) + 12 tRNA(Arg) + 23 tRNA(Asn) + 8 tRNA(Asp) + 10 tRNA(Cys) + 9 tRNA(Gln) + 18 tRNA(Glu) + 25 tRNA(Gly) + 8 tRNA(His) + 42 tRNA(Ile) + 52 tRNA(Leu) + 21 tRNA(Lys) + 22 tRNA(Met) + 33 tRNA(Phe) + 16 tRNA(Pro) + 32 tRNA(Ser) + 27 tRNA(Thr) + 12 tRNA(Trp) + 28 tRNA(Tyr) + 33 tRNA(Val) + YPL092W_peptide  (cytoplasm)

19089. r_YPL096C_A_peptide_translation
   278 H2O + 139 ATP + 139 GTP + 5 Ala-tRNA(Ala) + 3 Arg-tRNA(Arg) + 2 Asn-tRNA(Asn) + 4 Asp-tRNA(Asp) + 3 Cys-tRNA(Cys) + Gln-tRNA(Gln) + 2 Glu-tRNA(Glu) + 2 Gly-tRNA(Gly) + His-tRNA(His) + 2 Ile-tRNA(Ile) + 13 Leu-tRNA(Leu) + Lys-tRNA(Lys) + 3 Met-tRNA(Met) + 5 Phe-tRNA(Phe) + 2 Pro-tRNA(Pro) + 6 Ser-tRNA(Ser) + 3 Thr-tRNA(Thr) + 5 Trp-tRNA(Trp) + 3 Tyr-tRNA(Tyr) + 3 Val-tRNA(Val) => 278 H+ + 278 phosphate + 139 ADP + 139 GDP + 5 tRNA(Ala) + 3 tRNA(Arg) + 2 tRNA(Asn) + 4 tRNA(Asp) + 3 tRNA(Cys) + tRNA(Gln) + 2 tRNA(Glu) + 2 tRNA(Gly) + tRNA(His) + 2 tRNA(Ile) + 13 tRNA(Leu) + tRNA(Lys) + 3 tRNA(Met) + 5 tRNA(Phe) + 2 tRNA(Pro) + 6 tRNA(Ser) + 3 tRNA(Thr) + 5 tRNA(Trp) + 3 tRNA(Tyr) + 3 tRNA(Val) + YPL096C_A_peptide  (cytoplasm)

19090. r_YPL097W_peptide_translation
   1974 H2O + 987 ATP + 987 GTP + 23 Ala-tRNA(Ala) + 28 Arg-tRNA(Arg) + 29 Asn-tRNA(Asn) + 29 Asp-tRNA(Asp) + 7 Cys-tRNA(Cys) + 22 Gln-tRNA(Gln) + 20 Glu-tRNA(Glu) + 34 Gly-tRNA(Gly) + 8 His-tRNA(His) + 35 Ile-tRNA(Ile) + 55 Leu-tRNA(Leu) + 34 Lys-tRNA(Lys) + 8 Met-tRNA(Met) + 22 Phe-tRNA(Phe) + 16 Pro-tRNA(Pro) + 43 Ser-tRNA(Ser) + 25 Thr-tRNA(Thr) + 3 Trp-tRNA(Trp) + 19 Tyr-tRNA(Tyr) + 33 Val-tRNA(Val) => 1974 H+ + 1974 phosphate + 987 ADP + 987 GDP + 23 tRNA(Ala) + 28 tRNA(Arg) + 29 tRNA(Asn) + 29 tRNA(Asp) + 7 tRNA(Cys) + 22 tRNA(Gln) + 20 tRNA(Glu) + 34 tRNA(Gly) + 8 tRNA(His) + 35 tRNA(Ile) + 55 tRNA(Leu) + 34 tRNA(Lys) + 8 tRNA(Met) + 22 tRNA(Phe) + 16 tRNA(Pro) + 43 tRNA(Ser) + 25 tRNA(Thr) + 3 tRNA(Trp) + 19 tRNA(Tyr) + 33 tRNA(Val) + YPL097W_peptide  (cytoplasm)

19091. r_YPL104W_peptide_translation
   2638 H2O + 1319 ATP + 1319 GTP + 35 Ala-tRNA(Ala) + 34 Arg-tRNA(Arg) + 37 Asn-tRNA(Asn) + 39 Asp-tRNA(Asp) + 8 Cys-tRNA(Cys) + 23 Gln-tRNA(Gln) + 46 Glu-tRNA(Glu) + 32 Gly-tRNA(Gly) + 12 His-tRNA(His) + 43 Ile-tRNA(Ile) + 62 Leu-tRNA(Leu) + 61 Lys-tRNA(Lys) + 16 Met-tRNA(Met) + 39 Phe-tRNA(Phe) + 34 Pro-tRNA(Pro) + 45 Ser-tRNA(Ser) + 30 Thr-tRNA(Thr) + 5 Trp-tRNA(Trp) + 22 Tyr-tRNA(Tyr) + 36 Val-tRNA(Val) => 2638 H+ + 2638 phosphate + 1319 ADP + 1319 GDP + 35 tRNA(Ala) + 34 tRNA(Arg) + 37 tRNA(Asn) + 39 tRNA(Asp) + 8 tRNA(Cys) + 23 tRNA(Gln) + 46 tRNA(Glu) + 32 tRNA(Gly) + 12 tRNA(His) + 43 tRNA(Ile) + 62 tRNA(Leu) + 61 tRNA(Lys) + 16 tRNA(Met) + 39 tRNA(Phe) + 34 tRNA(Pro) + 45 tRNA(Ser) + 30 tRNA(Thr) + 5 tRNA(Trp) + 22 tRNA(Tyr) + 36 tRNA(Val) + YPL104W_peptide  (cytoplasm)

19092. r_YPL110C_peptide_translation
   4898 H2O + 2449 ATP + 2449 GTP + 74 Ala-tRNA(Ala) + 55 Arg-tRNA(Arg) + 88 Asn-tRNA(Asn) + 73 Asp-tRNA(Asp) + 14 Cys-tRNA(Cys) + 35 Gln-tRNA(Gln) + 82 Glu-tRNA(Glu) + 58 Gly-tRNA(Gly) + 37 His-tRNA(His) + 88 Ile-tRNA(Ile) + 136 Leu-tRNA(Leu) + 87 Lys-tRNA(Lys) + 24 Met-tRNA(Met) + 47 Phe-tRNA(Phe) + 44 Pro-tRNA(Pro) + 102 Ser-tRNA(Ser) + 64 Thr-tRNA(Thr) + 13 Trp-tRNA(Trp) + 33 Tyr-tRNA(Tyr) + 70 Val-tRNA(Val) => 4898 H+ + 4898 phosphate + 2449 ADP + 2449 GDP + 74 tRNA(Ala) + 55 tRNA(Arg) + 88 tRNA(Asn) + 73 tRNA(Asp) + 14 tRNA(Cys) + 35 tRNA(Gln) + 82 tRNA(Glu) + 58 tRNA(Gly) + 37 tRNA(His) + 88 tRNA(Ile) + 136 tRNA(Leu) + 87 tRNA(Lys) + 24 tRNA(Met) + 47 tRNA(Phe) + 44 tRNA(Pro) + 102 tRNA(Ser) + 64 tRNA(Thr) + 13 tRNA(Trp) + 33 tRNA(Tyr) + 70 tRNA(Val) + YPL110C_peptide  (cytoplasm)

19093. r_YPL111W_peptide_translation
   1338 H2O + 669 ATP + 669 GTP + 26 Ala-tRNA(Ala) + 8 Arg-tRNA(Arg) + 13 Asn-tRNA(Asn) + 21 Asp-tRNA(Asp) + 6 Cys-tRNA(Cys) + 4 Gln-tRNA(Gln) + 20 Glu-tRNA(Glu) + 35 Gly-tRNA(Gly) + 10 His-tRNA(His) + 21 Ile-tRNA(Ile) + 35 Leu-tRNA(Leu) + 22 Lys-tRNA(Lys) + 11 Met-tRNA(Met) + 6 Phe-tRNA(Phe) + 18 Pro-tRNA(Pro) + 22 Ser-tRNA(Ser) + 16 Thr-tRNA(Thr) + 3 Trp-tRNA(Trp) + 11 Tyr-tRNA(Tyr) + 26 Val-tRNA(Val) => 1338 H+ + 1338 phosphate + 669 ADP + 669 GDP + 26 tRNA(Ala) + 8 tRNA(Arg) + 13 tRNA(Asn) + 21 tRNA(Asp) + 6 tRNA(Cys) + 4 tRNA(Gln) + 20 tRNA(Glu) + 35 tRNA(Gly) + 10 tRNA(His) + 21 tRNA(Ile) + 35 tRNA(Leu) + 22 tRNA(Lys) + 11 tRNA(Met) + 6 tRNA(Phe) + 18 tRNA(Pro) + 22 tRNA(Ser) + 16 tRNA(Thr) + 3 tRNA(Trp) + 11 tRNA(Tyr) + 26 tRNA(Val) + YPL111W_peptide  (cytoplasm)

19094. r_YPL117C_peptide_translation
   1158 H2O + 579 ATP + 579 GTP + 13 Ala-tRNA(Ala) + 10 Arg-tRNA(Arg) + 22 Asn-tRNA(Asn) + 21 Asp-tRNA(Asp) + 7 Cys-tRNA(Cys) + 10 Gln-tRNA(Gln) + 28 Glu-tRNA(Glu) + 13 Gly-tRNA(Gly) + 10 His-tRNA(His) + 20 Ile-tRNA(Ile) + 26 Leu-tRNA(Leu) + 19 Lys-tRNA(Lys) + 8 Met-tRNA(Met) + 14 Phe-tRNA(Phe) + 14 Pro-tRNA(Pro) + 14 Ser-tRNA(Ser) + 16 Thr-tRNA(Thr) + 7 Trp-tRNA(Trp) + 6 Tyr-tRNA(Tyr) + 11 Val-tRNA(Val) => 1158 H+ + 1158 phosphate + 579 ADP + 579 GDP + 13 tRNA(Ala) + 10 tRNA(Arg) + 22 tRNA(Asn) + 21 tRNA(Asp) + 7 tRNA(Cys) + 10 tRNA(Gln) + 28 tRNA(Glu) + 13 tRNA(Gly) + 10 tRNA(His) + 20 tRNA(Ile) + 26 tRNA(Leu) + 19 tRNA(Lys) + 8 tRNA(Met) + 14 tRNA(Phe) + 14 tRNA(Pro) + 14 tRNA(Ser) + 16 tRNA(Thr) + 7 tRNA(Trp) + 6 tRNA(Tyr) + 11 tRNA(Val) + YPL117C_peptide  (cytoplasm)

19095. r_YPL132W_peptide_translation
   1206 H2O + 603 ATP + 603 GTP + 32 Ala-tRNA(Ala) + 22 Arg-tRNA(Arg) + 10 Asn-tRNA(Asn) + 20 Asp-tRNA(Asp) + 5 Cys-tRNA(Cys) + 9 Gln-tRNA(Gln) + 17 Glu-tRNA(Glu) + 11 Gly-tRNA(Gly) + 4 His-tRNA(His) + 24 Ile-tRNA(Ile) + 22 Leu-tRNA(Leu) + 20 Lys-tRNA(Lys) + 6 Met-tRNA(Met) + 20 Phe-tRNA(Phe) + 16 Pro-tRNA(Pro) + 20 Ser-tRNA(Ser) + 14 Thr-tRNA(Thr) + 2 Trp-tRNA(Trp) + 11 Tyr-tRNA(Tyr) + 16 Val-tRNA(Val) => 1206 H+ + 1206 phosphate + 603 ADP + 603 GDP + 32 tRNA(Ala) + 22 tRNA(Arg) + 10 tRNA(Asn) + 20 tRNA(Asp) + 5 tRNA(Cys) + 9 tRNA(Gln) + 17 tRNA(Glu) + 11 tRNA(Gly) + 4 tRNA(His) + 24 tRNA(Ile) + 22 tRNA(Leu) + 20 tRNA(Lys) + 6 tRNA(Met) + 20 tRNA(Phe) + 16 tRNA(Pro) + 20 tRNA(Ser) + 14 tRNA(Thr) + 2 tRNA(Trp) + 11 tRNA(Tyr) + 16 tRNA(Val) + YPL132W_peptide  (cytoplasm)

19096. r_YPL134C_peptide_translation
   1246 H2O + 623 ATP + 623 GTP + 25 Ala-tRNA(Ala) + 13 Arg-tRNA(Arg) + 11 Asn-tRNA(Asn) + 9 Asp-tRNA(Asp) + 2 Cys-tRNA(Cys) + 10 Gln-tRNA(Gln) + 12 Glu-tRNA(Glu) + 26 Gly-tRNA(Gly) + 4 His-tRNA(His) + 19 Ile-tRNA(Ile) + 28 Leu-tRNA(Leu) + 27 Lys-tRNA(Lys) + 9 Met-tRNA(Met) + 19 Phe-tRNA(Phe) + 16 Pro-tRNA(Pro) + 16 Ser-tRNA(Ser) + 20 Thr-tRNA(Thr) + 3 Trp-tRNA(Trp) + 11 Tyr-tRNA(Tyr) + 31 Val-tRNA(Val) => 1246 H+ + 1246 phosphate + 623 ADP + 623 GDP + 25 tRNA(Ala) + 13 tRNA(Arg) + 11 tRNA(Asn) + 9 tRNA(Asp) + 2 tRNA(Cys) + 10 tRNA(Gln) + 12 tRNA(Glu) + 26 tRNA(Gly) + 4 tRNA(His) + 19 tRNA(Ile) + 28 tRNA(Leu) + 27 tRNA(Lys) + 9 tRNA(Met) + 19 tRNA(Phe) + 16 tRNA(Pro) + 16 tRNA(Ser) + 20 tRNA(Thr) + 3 tRNA(Trp) + 11 tRNA(Tyr) + 31 tRNA(Val) + YPL134C_peptide  (cytoplasm)

19097. r_YPL135W_peptide_translation
   666 H2O + 333 ATP + 333 GTP + 16 Ala-tRNA(Ala) + 8 Arg-tRNA(Arg) + 6 Asn-tRNA(Asn) + 8 Asp-tRNA(Asp) + 3 Cys-tRNA(Cys) + 2 Gln-tRNA(Gln) + 6 Glu-tRNA(Glu) + 10 Gly-tRNA(Gly) + 4 His-tRNA(His) + 11 Ile-tRNA(Ile) + 15 Leu-tRNA(Leu) + 15 Lys-tRNA(Lys) + 9 Met-tRNA(Met) + 3 Phe-tRNA(Phe) + 10 Pro-tRNA(Pro) + 12 Ser-tRNA(Ser) + 11 Thr-tRNA(Thr) + 4 Tyr-tRNA(Tyr) + 13 Val-tRNA(Val) => 666 H+ + 666 phosphate + 333 ADP + 333 GDP + 16 tRNA(Ala) + 8 tRNA(Arg) + 6 tRNA(Asn) + 8 tRNA(Asp) + 3 tRNA(Cys) + 2 tRNA(Gln) + 6 tRNA(Glu) + 10 tRNA(Gly) + 4 tRNA(His) + 11 tRNA(Ile) + 15 tRNA(Leu) + 15 tRNA(Lys) + 9 tRNA(Met) + 3 tRNA(Phe) + 10 tRNA(Pro) + 12 tRNA(Ser) + 11 tRNA(Thr) + 4 tRNA(Tyr) + 13 tRNA(Val) + YPL135W_peptide  (cytoplasm)

19098. r_YPL147W_peptide_translation
   3486 H2O + 1743 ATP + 1743 GTP + 43 Ala-tRNA(Ala) + 54 Arg-tRNA(Arg) + 54 Asn-tRNA(Asn) + 49 Asp-tRNA(Asp) + 6 Cys-tRNA(Cys) + 25 Gln-tRNA(Gln) + 39 Glu-tRNA(Glu) + 43 Gly-tRNA(Gly) + 14 His-tRNA(His) + 77 Ile-tRNA(Ile) + 107 Leu-tRNA(Leu) + 65 Lys-tRNA(Lys) + 20 Met-tRNA(Met) + 49 Phe-tRNA(Phe) + 29 Pro-tRNA(Pro) + 63 Ser-tRNA(Ser) + 41 Thr-tRNA(Thr) + 9 Trp-tRNA(Trp) + 34 Tyr-tRNA(Tyr) + 50 Val-tRNA(Val) => 3486 H+ + 3486 phosphate + 1743 ADP + 1743 GDP + 43 tRNA(Ala) + 54 tRNA(Arg) + 54 tRNA(Asn) + 49 tRNA(Asp) + 6 tRNA(Cys) + 25 tRNA(Gln) + 39 tRNA(Glu) + 43 tRNA(Gly) + 14 tRNA(His) + 77 tRNA(Ile) + 107 tRNA(Leu) + 65 tRNA(Lys) + 20 tRNA(Met) + 49 tRNA(Phe) + 29 tRNA(Pro) + 63 tRNA(Ser) + 41 tRNA(Thr) + 9 tRNA(Trp) + 34 tRNA(Tyr) + 50 tRNA(Val) + YPL147W_peptide  (cytoplasm)

19099. r_YPL148C_peptide_translation
   698 H2O + 349 ATP + 349 GTP + 9 Ala-tRNA(Ala) + 8 Arg-tRNA(Arg) + 6 Asn-tRNA(Asn) + 8 Asp-tRNA(Asp) + 6 Cys-tRNA(Cys) + 5 Gln-tRNA(Gln) + 11 Glu-tRNA(Glu) + 8 Gly-tRNA(Gly) + 7 His-tRNA(His) + 8 Ile-tRNA(Ile) + 20 Leu-tRNA(Leu) + 15 Lys-tRNA(Lys) + 5 Met-tRNA(Met) + 10 Phe-tRNA(Phe) + 8 Pro-tRNA(Pro) + 12 Ser-tRNA(Ser) + 8 Thr-tRNA(Thr) + Trp-tRNA(Trp) + 9 Tyr-tRNA(Tyr) + 10 Val-tRNA(Val) => 698 H+ + 698 phosphate + 349 ADP + 349 GDP + 9 tRNA(Ala) + 8 tRNA(Arg) + 6 tRNA(Asn) + 8 tRNA(Asp) + 6 tRNA(Cys) + 5 tRNA(Gln) + 11 tRNA(Glu) + 8 tRNA(Gly) + 7 tRNA(His) + 8 tRNA(Ile) + 20 tRNA(Leu) + 15 tRNA(Lys) + 5 tRNA(Met) + 10 tRNA(Phe) + 8 tRNA(Pro) + 12 tRNA(Ser) + 8 tRNA(Thr) + tRNA(Trp) + 9 tRNA(Tyr) + 10 tRNA(Val) + YPL148C_peptide  (cytoplasm)

19100. r_YPL160W_peptide_translation
   4366 H2O + 2183 ATP + 2183 GTP + 97 Ala-tRNA(Ala) + 41 Arg-tRNA(Arg) + 39 Asn-tRNA(Asn) + 64 Asp-tRNA(Asp) + 13 Cys-tRNA(Cys) + 37 Gln-tRNA(Gln) + 99 Glu-tRNA(Glu) + 60 Gly-tRNA(Gly) + 20 His-tRNA(His) + 74 Ile-tRNA(Ile) + 77 Leu-tRNA(Leu) + 100 Lys-tRNA(Lys) + 28 Met-tRNA(Met) + 59 Phe-tRNA(Phe) + 52 Pro-tRNA(Pro) + 56 Ser-tRNA(Ser) + 57 Thr-tRNA(Thr) + 13 Trp-tRNA(Trp) + 52 Tyr-tRNA(Tyr) + 53 Val-tRNA(Val) => 4366 H+ + 4366 phosphate + 2183 ADP + 2183 GDP + 97 tRNA(Ala) + 41 tRNA(Arg) + 39 tRNA(Asn) + 64 tRNA(Asp) + 13 tRNA(Cys) + 37 tRNA(Gln) + 99 tRNA(Glu) + 60 tRNA(Gly) + 20 tRNA(His) + 74 tRNA(Ile) + 77 tRNA(Leu) + 100 tRNA(Lys) + 28 tRNA(Met) + 59 tRNA(Phe) + 52 tRNA(Pro) + 56 tRNA(Ser) + 57 tRNA(Thr) + 13 tRNA(Trp) + 52 tRNA(Tyr) + 53 tRNA(Val) + YPL160W_peptide  (cytoplasm)

19101. r_YPL172C_peptide_translation
   1854 H2O + 927 ATP + 927 GTP + 38 Ala-tRNA(Ala) + 24 Arg-tRNA(Arg) + 29 Asn-tRNA(Asn) + 12 Asp-tRNA(Asp) + 7 Cys-tRNA(Cys) + 15 Gln-tRNA(Gln) + 11 Glu-tRNA(Glu) + 29 Gly-tRNA(Gly) + 12 His-tRNA(His) + 31 Ile-tRNA(Ile) + 46 Leu-tRNA(Leu) + 27 Lys-tRNA(Lys) + 16 Met-tRNA(Met) + 21 Phe-tRNA(Phe) + 24 Pro-tRNA(Pro) + 32 Ser-tRNA(Ser) + 32 Thr-tRNA(Thr) + 12 Trp-tRNA(Trp) + 21 Tyr-tRNA(Tyr) + 24 Val-tRNA(Val) => 1854 H+ + 1854 phosphate + 927 ADP + 927 GDP + 38 tRNA(Ala) + 24 tRNA(Arg) + 29 tRNA(Asn) + 12 tRNA(Asp) + 7 tRNA(Cys) + 15 tRNA(Gln) + 11 tRNA(Glu) + 29 tRNA(Gly) + 12 tRNA(His) + 31 tRNA(Ile) + 46 tRNA(Leu) + 27 tRNA(Lys) + 16 tRNA(Met) + 21 tRNA(Phe) + 24 tRNA(Pro) + 32 tRNA(Ser) + 32 tRNA(Thr) + 12 tRNA(Trp) + 21 tRNA(Tyr) + 24 tRNA(Val) + YPL172C_peptide  (cytoplasm)

19102. r_YPL175W_peptide_translation
   1814 H2O + 907 ATP + 907 GTP + 21 Ala-tRNA(Ala) + 21 Arg-tRNA(Arg) + 19 Asn-tRNA(Asn) + 26 Asp-tRNA(Asp) + 7 Cys-tRNA(Cys) + 13 Gln-tRNA(Gln) + 23 Glu-tRNA(Glu) + 23 Gly-tRNA(Gly) + 17 His-tRNA(His) + 39 Ile-tRNA(Ile) + 41 Leu-tRNA(Leu) + 26 Lys-tRNA(Lys) + 12 Met-tRNA(Met) + 23 Phe-tRNA(Phe) + 17 Pro-tRNA(Pro) + 32 Ser-tRNA(Ser) + 33 Thr-tRNA(Thr) + 6 Trp-tRNA(Trp) + 13 Tyr-tRNA(Tyr) + 41 Val-tRNA(Val) => 1814 H+ + 1814 phosphate + 907 ADP + 907 GDP + 21 tRNA(Ala) + 21 tRNA(Arg) + 19 tRNA(Asn) + 26 tRNA(Asp) + 7 tRNA(Cys) + 13 tRNA(Gln) + 23 tRNA(Glu) + 23 tRNA(Gly) + 17 tRNA(His) + 39 tRNA(Ile) + 41 tRNA(Leu) + 26 tRNA(Lys) + 12 tRNA(Met) + 23 tRNA(Phe) + 17 tRNA(Pro) + 32 tRNA(Ser) + 33 tRNA(Thr) + 6 tRNA(Trp) + 13 tRNA(Tyr) + 41 tRNA(Val) + YPL175W_peptide  (cytoplasm)

19103. r_YPL188W_peptide_translation
   1662 H2O + 831 ATP + 831 GTP + 14 Ala-tRNA(Ala) + 19 Arg-tRNA(Arg) + 25 Asn-tRNA(Asn) + 23 Asp-tRNA(Asp) + 4 Cys-tRNA(Cys) + 14 Gln-tRNA(Gln) + 17 Glu-tRNA(Glu) + 23 Gly-tRNA(Gly) + 13 His-tRNA(His) + 29 Ile-tRNA(Ile) + 40 Leu-tRNA(Leu) + 28 Lys-tRNA(Lys) + 6 Met-tRNA(Met) + 19 Phe-tRNA(Phe) + 28 Pro-tRNA(Pro) + 40 Ser-tRNA(Ser) + 29 Thr-tRNA(Thr) + 4 Trp-tRNA(Trp) + 9 Tyr-tRNA(Tyr) + 31 Val-tRNA(Val) => 1662 H+ + 1662 phosphate + 831 ADP + 831 GDP + 14 tRNA(Ala) + 19 tRNA(Arg) + 25 tRNA(Asn) + 23 tRNA(Asp) + 4 tRNA(Cys) + 14 tRNA(Gln) + 17 tRNA(Glu) + 23 tRNA(Gly) + 13 tRNA(His) + 29 tRNA(Ile) + 40 tRNA(Leu) + 28 tRNA(Lys) + 6 tRNA(Met) + 19 tRNA(Phe) + 28 tRNA(Pro) + 40 tRNA(Ser) + 29 tRNA(Thr) + 4 tRNA(Trp) + 9 tRNA(Tyr) + 31 tRNA(Val) + YPL188W_peptide  (cytoplasm)

19104. r_YPL189W_peptide_translation
   2442 H2O + 1221 ATP + 1221 GTP + 34 Ala-tRNA(Ala) + 33 Arg-tRNA(Arg) + 37 Asn-tRNA(Asn) + 18 Asp-tRNA(Asp) + 9 Cys-tRNA(Cys) + 15 Gln-tRNA(Gln) + 23 Glu-tRNA(Glu) + 26 Gly-tRNA(Gly) + 12 His-tRNA(His) + 55 Ile-tRNA(Ile) + 68 Leu-tRNA(Leu) + 33 Lys-tRNA(Lys) + 18 Met-tRNA(Met) + 55 Phe-tRNA(Phe) + 22 Pro-tRNA(Pro) + 47 Ser-tRNA(Ser) + 25 Thr-tRNA(Thr) + 18 Trp-tRNA(Trp) + 27 Tyr-tRNA(Tyr) + 35 Val-tRNA(Val) => 2442 H+ + 2442 phosphate + 1221 ADP + 1221 GDP + 34 tRNA(Ala) + 33 tRNA(Arg) + 37 tRNA(Asn) + 18 tRNA(Asp) + 9 tRNA(Cys) + 15 tRNA(Gln) + 23 tRNA(Glu) + 26 tRNA(Gly) + 12 tRNA(His) + 55 tRNA(Ile) + 68 tRNA(Leu) + 33 tRNA(Lys) + 18 tRNA(Met) + 55 tRNA(Phe) + 22 tRNA(Pro) + 47 tRNA(Ser) + 25 tRNA(Thr) + 18 tRNA(Trp) + 27 tRNA(Tyr) + 35 tRNA(Val) + YPL189W_peptide  (cytoplasm)

19105. r_YPL206C_peptide_translation
   1290 H2O + 645 ATP + 645 GTP + 19 Ala-tRNA(Ala) + 12 Arg-tRNA(Arg) + 9 Asn-tRNA(Asn) + 20 Asp-tRNA(Asp) + 6 Cys-tRNA(Cys) + 4 Gln-tRNA(Gln) + 15 Glu-tRNA(Glu) + 15 Gly-tRNA(Gly) + 10 His-tRNA(His) + 26 Ile-tRNA(Ile) + 38 Leu-tRNA(Leu) + 29 Lys-tRNA(Lys) + 11 Met-tRNA(Met) + 18 Phe-tRNA(Phe) + 9 Pro-tRNA(Pro) + 16 Ser-tRNA(Ser) + 19 Thr-tRNA(Thr) + 11 Trp-tRNA(Trp) + 9 Tyr-tRNA(Tyr) + 26 Val-tRNA(Val) => 1290 H+ + 1290 phosphate + 645 ADP + 645 GDP + 19 tRNA(Ala) + 12 tRNA(Arg) + 9 tRNA(Asn) + 20 tRNA(Asp) + 6 tRNA(Cys) + 4 tRNA(Gln) + 15 tRNA(Glu) + 15 tRNA(Gly) + 10 tRNA(His) + 26 tRNA(Ile) + 38 tRNA(Leu) + 29 tRNA(Lys) + 11 tRNA(Met) + 18 tRNA(Phe) + 9 tRNA(Pro) + 16 tRNA(Ser) + 19 tRNA(Thr) + 11 tRNA(Trp) + 9 tRNA(Tyr) + 26 tRNA(Val) + YPL206C_peptide  (cytoplasm)

19106. r_YPL212C_peptide_translation
   2182 H2O + 1091 ATP + 1091 GTP + 43 Ala-tRNA(Ala) + 27 Arg-tRNA(Arg) + 26 Asn-tRNA(Asn) + 36 Asp-tRNA(Asp) + 5 Cys-tRNA(Cys) + 20 Gln-tRNA(Gln) + 51 Glu-tRNA(Glu) + 30 Gly-tRNA(Gly) + 9 His-tRNA(His) + 36 Ile-tRNA(Ile) + 32 Leu-tRNA(Leu) + 63 Lys-tRNA(Lys) + 13 Met-tRNA(Met) + 26 Phe-tRNA(Phe) + 29 Pro-tRNA(Pro) + 33 Ser-tRNA(Ser) + 18 Thr-tRNA(Thr) + 4 Trp-tRNA(Trp) + 21 Tyr-tRNA(Tyr) + 23 Val-tRNA(Val) => 2182 H+ + 2182 phosphate + 1091 ADP + 1091 GDP + 43 tRNA(Ala) + 27 tRNA(Arg) + 26 tRNA(Asn) + 36 tRNA(Asp) + 5 tRNA(Cys) + 20 tRNA(Gln) + 51 tRNA(Glu) + 30 tRNA(Gly) + 9 tRNA(His) + 36 tRNA(Ile) + 32 tRNA(Leu) + 63 tRNA(Lys) + 13 tRNA(Met) + 26 tRNA(Phe) + 29 tRNA(Pro) + 33 tRNA(Ser) + 18 tRNA(Thr) + 4 tRNA(Trp) + 21 tRNA(Tyr) + 23 tRNA(Val) + YPL212C_peptide  (cytoplasm)

19107. r_YPL214C_peptide_translation
   2166 H2O + 1083 ATP + 1083 GTP + 42 Ala-tRNA(Ala) + 16 Arg-tRNA(Arg) + 27 Asn-tRNA(Asn) + 28 Asp-tRNA(Asp) + 15 Cys-tRNA(Cys) + 17 Gln-tRNA(Gln) + 29 Glu-tRNA(Glu) + 44 Gly-tRNA(Gly) + 7 His-tRNA(His) + 38 Ile-tRNA(Ile) + 51 Leu-tRNA(Leu) + 34 Lys-tRNA(Lys) + 13 Met-tRNA(Met) + 17 Phe-tRNA(Phe) + 25 Pro-tRNA(Pro) + 41 Ser-tRNA(Ser) + 39 Thr-tRNA(Thr) + 4 Trp-tRNA(Trp) + 12 Tyr-tRNA(Tyr) + 42 Val-tRNA(Val) => 2166 H+ + 2166 phosphate + 1083 ADP + 1083 GDP + 42 tRNA(Ala) + 16 tRNA(Arg) + 27 tRNA(Asn) + 28 tRNA(Asp) + 15 tRNA(Cys) + 17 tRNA(Gln) + 29 tRNA(Glu) + 44 tRNA(Gly) + 7 tRNA(His) + 38 tRNA(Ile) + 51 tRNA(Leu) + 34 tRNA(Lys) + 13 tRNA(Met) + 17 tRNA(Phe) + 25 tRNA(Pro) + 41 tRNA(Ser) + 39 tRNA(Thr) + 4 tRNA(Trp) + 12 tRNA(Tyr) + 42 tRNA(Val) + YPL214C_peptide  (cytoplasm)

19108. r_YPL221W_peptide_translation
   3178 H2O + 1589 ATP + 1589 GTP + 70 Ala-tRNA(Ala) + 29 Arg-tRNA(Arg) + 44 Asn-tRNA(Asn) + 33 Asp-tRNA(Asp) + 15 Cys-tRNA(Cys) + 26 Gln-tRNA(Gln) + 33 Glu-tRNA(Glu) + 37 Gly-tRNA(Gly) + 10 His-tRNA(His) + 56 Ile-tRNA(Ile) + 72 Leu-tRNA(Leu) + 42 Lys-tRNA(Lys) + 26 Met-tRNA(Met) + 50 Phe-tRNA(Phe) + 22 Pro-tRNA(Pro) + 74 Ser-tRNA(Ser) + 48 Thr-tRNA(Thr) + 14 Trp-tRNA(Trp) + 40 Tyr-tRNA(Tyr) + 53 Val-tRNA(Val) => 3178 H+ + 3178 phosphate + 1589 ADP + 1589 GDP + 70 tRNA(Ala) + 29 tRNA(Arg) + 44 tRNA(Asn) + 33 tRNA(Asp) + 15 tRNA(Cys) + 26 tRNA(Gln) + 33 tRNA(Glu) + 37 tRNA(Gly) + 10 tRNA(His) + 56 tRNA(Ile) + 72 tRNA(Leu) + 42 tRNA(Lys) + 26 tRNA(Met) + 50 tRNA(Phe) + 22 tRNA(Pro) + 74 tRNA(Ser) + 48 tRNA(Thr) + 14 tRNA(Trp) + 40 tRNA(Tyr) + 53 tRNA(Val) + YPL221W_peptide  (cytoplasm)

19109. r_YPL227C_peptide_translation
   1342 H2O + 671 ATP + 671 GTP + 21 Ala-tRNA(Ala) + 20 Arg-tRNA(Arg) + 12 Asn-tRNA(Asn) + 18 Asp-tRNA(Asp) + 5 Cys-tRNA(Cys) + 8 Gln-tRNA(Gln) + 21 Glu-tRNA(Glu) + 18 Gly-tRNA(Gly) + 8 His-tRNA(His) + 37 Ile-tRNA(Ile) + 35 Leu-tRNA(Leu) + 25 Lys-tRNA(Lys) + 9 Met-tRNA(Met) + 19 Phe-tRNA(Phe) + 9 Pro-tRNA(Pro) + 20 Ser-tRNA(Ser) + 16 Thr-tRNA(Thr) + 3 Trp-tRNA(Trp) + 13 Tyr-tRNA(Tyr) + 18 Val-tRNA(Val) => 1342 H+ + 1342 phosphate + 671 ADP + 671 GDP + 21 tRNA(Ala) + 20 tRNA(Arg) + 12 tRNA(Asn) + 18 tRNA(Asp) + 5 tRNA(Cys) + 8 tRNA(Gln) + 21 tRNA(Glu) + 18 tRNA(Gly) + 8 tRNA(His) + 37 tRNA(Ile) + 35 tRNA(Leu) + 25 tRNA(Lys) + 9 tRNA(Met) + 19 tRNA(Phe) + 9 tRNA(Pro) + 20 tRNA(Ser) + 16 tRNA(Thr) + 3 tRNA(Trp) + 13 tRNA(Tyr) + 18 tRNA(Val) + YPL227C_peptide  (cytoplasm)

19110. r_YPL231W_peptide_translation
   7554 H2O + 3777 ATP + 3777 GTP + 182 Ala-tRNA(Ala) + 66 Arg-tRNA(Arg) + 74 Asn-tRNA(Asn) + 95 Asp-tRNA(Asp) + 10 Cys-tRNA(Cys) + 73 Gln-tRNA(Gln) + 163 Glu-tRNA(Glu) + 139 Gly-tRNA(Gly) + 30 His-tRNA(His) + 114 Ile-tRNA(Ile) + 157 Leu-tRNA(Leu) + 143 Lys-tRNA(Lys) + 45 Met-tRNA(Met) + 68 Phe-tRNA(Phe) + 80 Pro-tRNA(Pro) + 139 Ser-tRNA(Ser) + 107 Thr-tRNA(Thr) + 19 Trp-tRNA(Trp) + 56 Tyr-tRNA(Tyr) + 128 Val-tRNA(Val) => 7554 H+ + 7554 phosphate + 3777 ADP + 3777 GDP + 182 tRNA(Ala) + 66 tRNA(Arg) + 74 tRNA(Asn) + 95 tRNA(Asp) + 10 tRNA(Cys) + 73 tRNA(Gln) + 163 tRNA(Glu) + 139 tRNA(Gly) + 30 tRNA(His) + 114 tRNA(Ile) + 157 tRNA(Leu) + 143 tRNA(Lys) + 45 tRNA(Met) + 68 tRNA(Phe) + 80 tRNA(Pro) + 139 tRNA(Ser) + 107 tRNA(Thr) + 19 tRNA(Trp) + 56 tRNA(Tyr) + 128 tRNA(Val) + YPL231W_peptide  (cytoplasm)

19111. r_YPL234C_peptide_translation
   662 H2O + 331 ATP + 331 GTP + 17 Ala-tRNA(Ala) + 3 Arg-tRNA(Arg) + 4 Asn-tRNA(Asn) + 2 Asp-tRNA(Asp) + 5 Cys-tRNA(Cys) + 2 Gln-tRNA(Gln) + 4 Glu-tRNA(Glu) + 22 Gly-tRNA(Gly) + 2 His-tRNA(His) + 16 Ile-tRNA(Ile) + 21 Leu-tRNA(Leu) + 4 Lys-tRNA(Lys) + 9 Met-tRNA(Met) + 9 Phe-tRNA(Phe) + 6 Pro-tRNA(Pro) + 12 Ser-tRNA(Ser) + 6 Thr-tRNA(Thr) + 7 Tyr-tRNA(Tyr) + 14 Val-tRNA(Val) => 662 H+ + 662 phosphate + 331 ADP + 331 GDP + 17 tRNA(Ala) + 3 tRNA(Arg) + 4 tRNA(Asn) + 2 tRNA(Asp) + 5 tRNA(Cys) + 2 tRNA(Gln) + 4 tRNA(Glu) + 22 tRNA(Gly) + 2 tRNA(His) + 16 tRNA(Ile) + 21 tRNA(Leu) + 4 tRNA(Lys) + 9 tRNA(Met) + 9 tRNA(Phe) + 6 tRNA(Pro) + 12 tRNA(Ser) + 6 tRNA(Thr) + 7 tRNA(Tyr) + 14 tRNA(Val) + YPL234C_peptide  (cytoplasm)

19112. r_YPL244C_peptide_translation
   1362 H2O + 681 ATP + 681 GTP + 21 Ala-tRNA(Ala) + 6 Arg-tRNA(Arg) + 14 Asn-tRNA(Asn) + 9 Asp-tRNA(Asp) + 5 Cys-tRNA(Cys) + 15 Gln-tRNA(Gln) + 6 Glu-tRNA(Glu) + 23 Gly-tRNA(Gly) + 4 His-tRNA(His) + 25 Ile-tRNA(Ile) + 44 Leu-tRNA(Leu) + 29 Lys-tRNA(Lys) + 18 Met-tRNA(Met) + 20 Phe-tRNA(Phe) + 10 Pro-tRNA(Pro) + 25 Ser-tRNA(Ser) + 22 Thr-tRNA(Thr) + 9 Trp-tRNA(Trp) + 11 Tyr-tRNA(Tyr) + 24 Val-tRNA(Val) => 1362 H+ + 1362 phosphate + 681 ADP + 681 GDP + 21 tRNA(Ala) + 6 tRNA(Arg) + 14 tRNA(Asn) + 9 tRNA(Asp) + 5 tRNA(Cys) + 15 tRNA(Gln) + 6 tRNA(Glu) + 23 tRNA(Gly) + 4 tRNA(His) + 25 tRNA(Ile) + 44 tRNA(Leu) + 29 tRNA(Lys) + 18 tRNA(Met) + 20 tRNA(Phe) + 10 tRNA(Pro) + 25 tRNA(Ser) + 22 tRNA(Thr) + 9 tRNA(Trp) + 11 tRNA(Tyr) + 24 tRNA(Val) + YPL244C_peptide  (cytoplasm)

19113. r_YPL252C_peptide_translation
   694 H2O + 347 ATP + 347 GTP + 10 Ala-tRNA(Ala) + 8 Arg-tRNA(Arg) + 8 Asn-tRNA(Asn) + 13 Asp-tRNA(Asp) + 6 Cys-tRNA(Cys) + 4 Gln-tRNA(Gln) + 10 Glu-tRNA(Glu) + 12 Gly-tRNA(Gly) + 6 His-tRNA(His) + 11 Ile-tRNA(Ile) + 18 Leu-tRNA(Leu) + 9 Lys-tRNA(Lys) + 6 Met-tRNA(Met) + 5 Phe-tRNA(Phe) + 8 Pro-tRNA(Pro) + 12 Ser-tRNA(Ser) + 17 Thr-tRNA(Thr) + 4 Tyr-tRNA(Tyr) + 6 Val-tRNA(Val) => 694 H+ + 694 phosphate + 347 ADP + 347 GDP + 10 tRNA(Ala) + 8 tRNA(Arg) + 8 tRNA(Asn) + 13 tRNA(Asp) + 6 tRNA(Cys) + 4 tRNA(Gln) + 10 tRNA(Glu) + 12 tRNA(Gly) + 6 tRNA(His) + 11 tRNA(Ile) + 18 tRNA(Leu) + 9 tRNA(Lys) + 6 tRNA(Met) + 5 tRNA(Phe) + 8 tRNA(Pro) + 12 tRNA(Ser) + 17 tRNA(Thr) + 4 tRNA(Tyr) + 6 tRNA(Val) + YPL252C_peptide  (cytoplasm)

19114. r_YPL258C_peptide_translation
   2210 H2O + 1105 ATP + 1105 GTP + 43 Ala-tRNA(Ala) + 18 Arg-tRNA(Arg) + 27 Asn-tRNA(Asn) + 27 Asp-tRNA(Asp) + 17 Cys-tRNA(Cys) + 13 Gln-tRNA(Gln) + 43 Glu-tRNA(Glu) + 32 Gly-tRNA(Gly) + 14 His-tRNA(His) + 38 Ile-tRNA(Ile) + 53 Leu-tRNA(Leu) + 39 Lys-tRNA(Lys) + 8 Met-tRNA(Met) + 15 Phe-tRNA(Phe) + 27 Pro-tRNA(Pro) + 31 Ser-tRNA(Ser) + 35 Thr-tRNA(Thr) + 6 Trp-tRNA(Trp) + 25 Tyr-tRNA(Tyr) + 41 Val-tRNA(Val) => 2210 H+ + 2210 phosphate + 1105 ADP + 1105 GDP + 43 tRNA(Ala) + 18 tRNA(Arg) + 27 tRNA(Asn) + 27 tRNA(Asp) + 17 tRNA(Cys) + 13 tRNA(Gln) + 43 tRNA(Glu) + 32 tRNA(Gly) + 14 tRNA(His) + 38 tRNA(Ile) + 53 tRNA(Leu) + 39 tRNA(Lys) + 8 tRNA(Met) + 15 tRNA(Phe) + 27 tRNA(Pro) + 31 tRNA(Ser) + 35 tRNA(Thr) + 6 tRNA(Trp) + 25 tRNA(Tyr) + 41 tRNA(Val) + YPL258C_peptide  (cytoplasm)

19115. r_YPL262W_peptide_translation
   1958 H2O + 979 ATP + 979 GTP + 44 Ala-tRNA(Ala) + 15 Arg-tRNA(Arg) + 31 Asn-tRNA(Asn) + 15 Asp-tRNA(Asp) + 8 Cys-tRNA(Cys) + 26 Gln-tRNA(Gln) + 31 Glu-tRNA(Glu) + 37 Gly-tRNA(Gly) + 15 His-tRNA(His) + 30 Ile-tRNA(Ile) + 45 Leu-tRNA(Leu) + 35 Lys-tRNA(Lys) + 12 Met-tRNA(Met) + 22 Phe-tRNA(Phe) + 21 Pro-tRNA(Pro) + 34 Ser-tRNA(Ser) + 28 Thr-tRNA(Thr) + 2 Trp-tRNA(Trp) + 7 Tyr-tRNA(Tyr) + 31 Val-tRNA(Val) => 1958 H+ + 1958 phosphate + 979 ADP + 979 GDP + 44 tRNA(Ala) + 15 tRNA(Arg) + 31 tRNA(Asn) + 15 tRNA(Asp) + 8 tRNA(Cys) + 26 tRNA(Gln) + 31 tRNA(Glu) + 37 tRNA(Gly) + 15 tRNA(His) + 30 tRNA(Ile) + 45 tRNA(Leu) + 35 tRNA(Lys) + 12 tRNA(Met) + 22 tRNA(Phe) + 21 tRNA(Pro) + 34 tRNA(Ser) + 28 tRNA(Thr) + 2 tRNA(Trp) + 7 tRNA(Tyr) + 31 tRNA(Val) + YPL262W_peptide  (cytoplasm)

19116. r_YPL265W_peptide_translation
   2438 H2O + 1219 ATP + 1219 GTP + 45 Ala-tRNA(Ala) + 22 Arg-tRNA(Arg) + 25 Asn-tRNA(Asn) + 25 Asp-tRNA(Asp) + 9 Cys-tRNA(Cys) + 8 Gln-tRNA(Gln) + 23 Glu-tRNA(Glu) + 46 Gly-tRNA(Gly) + 5 His-tRNA(His) + 49 Ile-tRNA(Ile) + 57 Leu-tRNA(Leu) + 39 Lys-tRNA(Lys) + 17 Met-tRNA(Met) + 46 Phe-tRNA(Phe) + 23 Pro-tRNA(Pro) + 49 Ser-tRNA(Ser) + 29 Thr-tRNA(Thr) + 8 Trp-tRNA(Trp) + 37 Tyr-tRNA(Tyr) + 47 Val-tRNA(Val) => 2438 H+ + 2438 phosphate + 1219 ADP + 1219 GDP + 45 tRNA(Ala) + 22 tRNA(Arg) + 25 tRNA(Asn) + 25 tRNA(Asp) + 9 tRNA(Cys) + 8 tRNA(Gln) + 23 tRNA(Glu) + 46 tRNA(Gly) + 5 tRNA(His) + 49 tRNA(Ile) + 57 tRNA(Leu) + 39 tRNA(Lys) + 17 tRNA(Met) + 46 tRNA(Phe) + 23 tRNA(Pro) + 49 tRNA(Ser) + 29 tRNA(Thr) + 8 tRNA(Trp) + 37 tRNA(Tyr) + 47 tRNA(Val) + YPL265W_peptide  (cytoplasm)

19117. r_YPL268W_peptide_translation
   3482 H2O + 1741 ATP + 1741 GTP + 32 Ala-tRNA(Ala) + 48 Arg-tRNA(Arg) + 48 Asn-tRNA(Asn) + 45 Asp-tRNA(Asp) + 13 Cys-tRNA(Cys) + 39 Gln-tRNA(Gln) + 53 Glu-tRNA(Glu) + 34 Gly-tRNA(Gly) + 25 His-tRNA(His) + 69 Ile-tRNA(Ile) + 84 Leu-tRNA(Leu) + 73 Lys-tRNA(Lys) + 20 Met-tRNA(Met) + 47 Phe-tRNA(Phe) + 33 Pro-tRNA(Pro) + 77 Ser-tRNA(Ser) + 50 Thr-tRNA(Thr) + 9 Trp-tRNA(Trp) + 28 Tyr-tRNA(Tyr) + 43 Val-tRNA(Val) => 3482 H+ + 3482 phosphate + 1741 ADP + 1741 GDP + 32 tRNA(Ala) + 48 tRNA(Arg) + 48 tRNA(Asn) + 45 tRNA(Asp) + 13 tRNA(Cys) + 39 tRNA(Gln) + 53 tRNA(Glu) + 34 tRNA(Gly) + 25 tRNA(His) + 69 tRNA(Ile) + 84 tRNA(Leu) + 73 tRNA(Lys) + 20 tRNA(Met) + 47 tRNA(Phe) + 33 tRNA(Pro) + 77 tRNA(Ser) + 50 tRNA(Thr) + 9 tRNA(Trp) + 28 tRNA(Tyr) + 43 tRNA(Val) + YPL268W_peptide  (cytoplasm)

19118. r_YPL271W_peptide_translation
   254 H2O + 127 ATP + 127 GTP + 11 Ala-tRNA(Ala) + 3 Arg-tRNA(Arg) + 3 Asn-tRNA(Asn) + Asp-tRNA(Asp) + 4 Gln-tRNA(Gln) + 2 Glu-tRNA(Glu) + 2 Gly-tRNA(Gly) + 3 Ile-tRNA(Ile) + 4 Leu-tRNA(Leu) + 4 Lys-tRNA(Lys) + 2 Met-tRNA(Met) + Phe-tRNA(Phe) + 2 Pro-tRNA(Pro) + 7 Ser-tRNA(Ser) + 7 Thr-tRNA(Thr) + Trp-tRNA(Trp) + 4 Tyr-tRNA(Tyr) + 2 Val-tRNA(Val) => 254 H+ + 254 phosphate + 127 ADP + 127 GDP + 11 tRNA(Ala) + 3 tRNA(Arg) + 3 tRNA(Asn) + tRNA(Asp) + 4 tRNA(Gln) + 2 tRNA(Glu) + 2 tRNA(Gly) + 3 tRNA(Ile) + 4 tRNA(Leu) + 4 tRNA(Lys) + 2 tRNA(Met) + tRNA(Phe) + 2 tRNA(Pro) + 7 tRNA(Ser) + 7 tRNA(Thr) + tRNA(Trp) + 4 tRNA(Tyr) + 2 tRNA(Val) + YPL271W_peptide  (cytoplasm)

19119. r_YPL273W_peptide_translation
   1306 H2O + 653 ATP + 653 GTP + 16 Ala-tRNA(Ala) + 11 Arg-tRNA(Arg) + 24 Asn-tRNA(Asn) + 19 Asp-tRNA(Asp) + 6 Cys-tRNA(Cys) + 10 Gln-tRNA(Gln) + 23 Glu-tRNA(Glu) + 21 Gly-tRNA(Gly) + 5 His-tRNA(His) + 29 Ile-tRNA(Ile) + 29 Leu-tRNA(Leu) + 21 Lys-tRNA(Lys) + 6 Met-tRNA(Met) + 15 Phe-tRNA(Phe) + 16 Pro-tRNA(Pro) + 26 Ser-tRNA(Ser) + 16 Thr-tRNA(Thr) + 6 Trp-tRNA(Trp) + 12 Tyr-tRNA(Tyr) + 15 Val-tRNA(Val) => 1306 H+ + 1306 phosphate + 653 ADP + 653 GDP + 16 tRNA(Ala) + 11 tRNA(Arg) + 24 tRNA(Asn) + 19 tRNA(Asp) + 6 tRNA(Cys) + 10 tRNA(Gln) + 23 tRNA(Glu) + 21 tRNA(Gly) + 5 tRNA(His) + 29 tRNA(Ile) + 29 tRNA(Leu) + 21 tRNA(Lys) + 6 tRNA(Met) + 15 tRNA(Phe) + 16 tRNA(Pro) + 26 tRNA(Ser) + 16 tRNA(Thr) + 6 tRNA(Trp) + 12 tRNA(Tyr) + 15 tRNA(Val) + YPL273W_peptide  (cytoplasm)

19120. r_YPL274W_peptide_translation
   2354 H2O + 1177 ATP + 1177 GTP + 50 Ala-tRNA(Ala) + 21 Arg-tRNA(Arg) + 21 Asn-tRNA(Asn) + 16 Asp-tRNA(Asp) + 15 Cys-tRNA(Cys) + 16 Gln-tRNA(Gln) + 28 Glu-tRNA(Glu) + 46 Gly-tRNA(Gly) + 6 His-tRNA(His) + 54 Ile-tRNA(Ile) + 53 Leu-tRNA(Leu) + 26 Lys-tRNA(Lys) + 12 Met-tRNA(Met) + 41 Phe-tRNA(Phe) + 19 Pro-tRNA(Pro) + 62 Ser-tRNA(Ser) + 26 Thr-tRNA(Thr) + 10 Trp-tRNA(Trp) + 22 Tyr-tRNA(Tyr) + 44 Val-tRNA(Val) => 2354 H+ + 2354 phosphate + 1177 ADP + 1177 GDP + 50 tRNA(Ala) + 21 tRNA(Arg) + 21 tRNA(Asn) + 16 tRNA(Asp) + 15 tRNA(Cys) + 16 tRNA(Gln) + 28 tRNA(Glu) + 46 tRNA(Gly) + 6 tRNA(His) + 54 tRNA(Ile) + 53 tRNA(Leu) + 26 tRNA(Lys) + 12 tRNA(Met) + 41 tRNA(Phe) + 19 tRNA(Pro) + 62 tRNA(Ser) + 26 tRNA(Thr) + 10 tRNA(Trp) + 22 tRNA(Tyr) + 44 tRNA(Val) + YPL274W_peptide  (cytoplasm)

19121. r_YPL280W_peptide_translation
   954 H2O + 477 ATP + 477 GTP + 23 Ala-tRNA(Ala) + 8 Arg-tRNA(Arg) + 12 Asn-tRNA(Asn) + 15 Asp-tRNA(Asp) + Cys-tRNA(Cys) + Gln-tRNA(Gln) + 12 Glu-tRNA(Glu) + 22 Gly-tRNA(Gly) + 6 His-tRNA(His) + 19 Ile-tRNA(Ile) + 18 Leu-tRNA(Leu) + 19 Lys-tRNA(Lys) + 3 Met-tRNA(Met) + 15 Phe-tRNA(Phe) + 9 Pro-tRNA(Pro) + 15 Ser-tRNA(Ser) + 16 Thr-tRNA(Thr) + 2 Trp-tRNA(Trp) + 10 Tyr-tRNA(Tyr) + 12 Val-tRNA(Val) => 954 H+ + 954 phosphate + 477 ADP + 477 GDP + 23 tRNA(Ala) + 8 tRNA(Arg) + 12 tRNA(Asn) + 15 tRNA(Asp) + tRNA(Cys) + tRNA(Gln) + 12 tRNA(Glu) + 22 tRNA(Gly) + 6 tRNA(His) + 19 tRNA(Ile) + 18 tRNA(Leu) + 19 tRNA(Lys) + 3 tRNA(Met) + 15 tRNA(Phe) + 9 tRNA(Pro) + 15 tRNA(Ser) + 16 tRNA(Thr) + 2 tRNA(Trp) + 10 tRNA(Tyr) + 12 tRNA(Val) + YPL280W_peptide  (cytoplasm)

19122. r_YPL281C_peptide_translation
   1754 H2O + 877 ATP + 877 GTP + 46 Ala-tRNA(Ala) + 17 Arg-tRNA(Arg) + 21 Asn-tRNA(Asn) + 26 Asp-tRNA(Asp) + 7 Cys-tRNA(Cys) + 11 Gln-tRNA(Gln) + 32 Glu-tRNA(Glu) + 38 Gly-tRNA(Gly) + 10 His-tRNA(His) + 33 Ile-tRNA(Ile) + 37 Leu-tRNA(Leu) + 25 Lys-tRNA(Lys) + 9 Met-tRNA(Met) + 12 Phe-tRNA(Phe) + 16 Pro-tRNA(Pro) + 32 Ser-tRNA(Ser) + 19 Thr-tRNA(Thr) + 5 Trp-tRNA(Trp) + 14 Tyr-tRNA(Tyr) + 28 Val-tRNA(Val) => 1754 H+ + 1754 phosphate + 877 ADP + 877 GDP + 46 tRNA(Ala) + 17 tRNA(Arg) + 21 tRNA(Asn) + 26 tRNA(Asp) + 7 tRNA(Cys) + 11 tRNA(Gln) + 32 tRNA(Glu) + 38 tRNA(Gly) + 10 tRNA(His) + 33 tRNA(Ile) + 37 tRNA(Leu) + 25 tRNA(Lys) + 9 tRNA(Met) + 12 tRNA(Phe) + 16 tRNA(Pro) + 32 tRNA(Ser) + 19 tRNA(Thr) + 5 tRNA(Trp) + 14 tRNA(Tyr) + 28 tRNA(Val) + YPL281C_peptide  (cytoplasm)

19123. r_YPR001W_peptide_translation
   1950 H2O + 975 ATP + 975 GTP + 28 Ala-tRNA(Ala) + 21 Arg-tRNA(Arg) + 29 Asn-tRNA(Asn) + 16 Asp-tRNA(Asp) + 7 Cys-tRNA(Cys) + 17 Gln-tRNA(Gln) + 27 Glu-tRNA(Glu) + 40 Gly-tRNA(Gly) + 13 His-tRNA(His) + 32 Ile-tRNA(Ile) + 63 Leu-tRNA(Leu) + 28 Lys-tRNA(Lys) + 17 Met-tRNA(Met) + 19 Phe-tRNA(Phe) + 24 Pro-tRNA(Pro) + 41 Ser-tRNA(Ser) + 26 Thr-tRNA(Thr) + 6 Trp-tRNA(Trp) + 12 Tyr-tRNA(Tyr) + 21 Val-tRNA(Val) => 1950 H+ + 1950 phosphate + 975 ADP + 975 GDP + 28 tRNA(Ala) + 21 tRNA(Arg) + 29 tRNA(Asn) + 16 tRNA(Asp) + 7 tRNA(Cys) + 17 tRNA(Gln) + 27 tRNA(Glu) + 40 tRNA(Gly) + 13 tRNA(His) + 32 tRNA(Ile) + 63 tRNA(Leu) + 28 tRNA(Lys) + 17 tRNA(Met) + 19 tRNA(Phe) + 24 tRNA(Pro) + 41 tRNA(Ser) + 26 tRNA(Thr) + 6 tRNA(Trp) + 12 tRNA(Tyr) + 21 tRNA(Val) + YPR001W_peptide  (cytoplasm)

19124. r_YPR002W_peptide_translation
   2070 H2O + 1035 ATP + 1035 GTP + 46 Ala-tRNA(Ala) + 22 Arg-tRNA(Arg) + 27 Asn-tRNA(Asn) + 31 Asp-tRNA(Asp) + 6 Cys-tRNA(Cys) + 19 Gln-tRNA(Gln) + 23 Glu-tRNA(Glu) + 30 Gly-tRNA(Gly) + 14 His-tRNA(His) + 35 Ile-tRNA(Ile) + 51 Leu-tRNA(Leu) + 44 Lys-tRNA(Lys) + 13 Met-tRNA(Met) + 22 Phe-tRNA(Phe) + 20 Pro-tRNA(Pro) + 29 Ser-tRNA(Ser) + 28 Thr-tRNA(Thr) + 5 Trp-tRNA(Trp) + 17 Tyr-tRNA(Tyr) + 35 Val-tRNA(Val) => 2070 H+ + 2070 phosphate + 1035 ADP + 1035 GDP + 46 tRNA(Ala) + 22 tRNA(Arg) + 27 tRNA(Asn) + 31 tRNA(Asp) + 6 tRNA(Cys) + 19 tRNA(Gln) + 23 tRNA(Glu) + 30 tRNA(Gly) + 14 tRNA(His) + 35 tRNA(Ile) + 51 tRNA(Leu) + 44 tRNA(Lys) + 13 tRNA(Met) + 22 tRNA(Phe) + 20 tRNA(Pro) + 29 tRNA(Ser) + 28 tRNA(Thr) + 5 tRNA(Trp) + 17 tRNA(Tyr) + 35 tRNA(Val) + YPR002W_peptide  (cytoplasm)

19125. r_YPR003C_peptide_translation
   3022 H2O + 1511 ATP + 1511 GTP + 38 Ala-tRNA(Ala) + 34 Arg-tRNA(Arg) + 53 Asn-tRNA(Asn) + 31 Asp-tRNA(Asp) + 11 Cys-tRNA(Cys) + 12 Gln-tRNA(Gln) + 30 Glu-tRNA(Glu) + 47 Gly-tRNA(Gly) + 11 His-tRNA(His) + 70 Ile-tRNA(Ile) + 75 Leu-tRNA(Leu) + 33 Lys-tRNA(Lys) + 20 Met-tRNA(Met) + 46 Phe-tRNA(Phe) + 30 Pro-tRNA(Pro) + 85 Ser-tRNA(Ser) + 49 Thr-tRNA(Thr) + 2 Trp-tRNA(Trp) + 27 Tyr-tRNA(Tyr) + 51 Val-tRNA(Val) => 3022 H+ + 3022 phosphate + 1511 ADP + 1511 GDP + 38 tRNA(Ala) + 34 tRNA(Arg) + 53 tRNA(Asn) + 31 tRNA(Asp) + 11 tRNA(Cys) + 12 tRNA(Gln) + 30 tRNA(Glu) + 47 tRNA(Gly) + 11 tRNA(His) + 70 tRNA(Ile) + 75 tRNA(Leu) + 33 tRNA(Lys) + 20 tRNA(Met) + 46 tRNA(Phe) + 30 tRNA(Pro) + 85 tRNA(Ser) + 49 tRNA(Thr) + 2 tRNA(Trp) + 27 tRNA(Tyr) + 51 tRNA(Val) + YPR003C_peptide  (cytoplasm)

19126. r_YPR006C_peptide_translation
   2306 H2O + 1153 ATP + 1153 GTP + 40 Ala-tRNA(Ala) + 26 Arg-tRNA(Arg) + 24 Asn-tRNA(Asn) + 31 Asp-tRNA(Asp) + 6 Cys-tRNA(Cys) + 19 Gln-tRNA(Gln) + 41 Glu-tRNA(Glu) + 32 Gly-tRNA(Gly) + 13 His-tRNA(His) + 28 Ile-tRNA(Ile) + 50 Leu-tRNA(Leu) + 46 Lys-tRNA(Lys) + 18 Met-tRNA(Met) + 29 Phe-tRNA(Phe) + 21 Pro-tRNA(Pro) + 56 Ser-tRNA(Ser) + 35 Thr-tRNA(Thr) + 12 Trp-tRNA(Trp) + 16 Tyr-tRNA(Tyr) + 33 Val-tRNA(Val) => 2306 H+ + 2306 phosphate + 1153 ADP + 1153 GDP + 40 tRNA(Ala) + 26 tRNA(Arg) + 24 tRNA(Asn) + 31 tRNA(Asp) + 6 tRNA(Cys) + 19 tRNA(Gln) + 41 tRNA(Glu) + 32 tRNA(Gly) + 13 tRNA(His) + 28 tRNA(Ile) + 50 tRNA(Leu) + 46 tRNA(Lys) + 18 tRNA(Met) + 29 tRNA(Phe) + 21 tRNA(Pro) + 56 tRNA(Ser) + 35 tRNA(Thr) + 12 tRNA(Trp) + 16 tRNA(Tyr) + 33 tRNA(Val) + YPR006C_peptide  (cytoplasm)

19127. r_YPR011C_peptide_translation
   1310 H2O + 655 ATP + 655 GTP + 22 Ala-tRNA(Ala) + 19 Arg-tRNA(Arg) + 17 Asn-tRNA(Asn) + 7 Asp-tRNA(Asp) + 5 Cys-tRNA(Cys) + 15 Gln-tRNA(Gln) + 14 Glu-tRNA(Glu) + 30 Gly-tRNA(Gly) + 2 His-tRNA(His) + 15 Ile-tRNA(Ile) + 35 Leu-tRNA(Leu) + 15 Lys-tRNA(Lys) + 3 Met-tRNA(Met) + 15 Phe-tRNA(Phe) + 11 Pro-tRNA(Pro) + 30 Ser-tRNA(Ser) + 18 Thr-tRNA(Thr) + 6 Trp-tRNA(Trp) + 15 Tyr-tRNA(Tyr) + 33 Val-tRNA(Val) => 1310 H+ + 1310 phosphate + 655 ADP + 655 GDP + 22 tRNA(Ala) + 19 tRNA(Arg) + 17 tRNA(Asn) + 7 tRNA(Asp) + 5 tRNA(Cys) + 15 tRNA(Gln) + 14 tRNA(Glu) + 30 tRNA(Gly) + 2 tRNA(His) + 15 tRNA(Ile) + 35 tRNA(Leu) + 15 tRNA(Lys) + 3 tRNA(Met) + 15 tRNA(Phe) + 11 tRNA(Pro) + 30 tRNA(Ser) + 18 tRNA(Thr) + 6 tRNA(Trp) + 15 tRNA(Tyr) + 33 tRNA(Val) + YPR011C_peptide  (cytoplasm)

19128. r_YPR020W_peptide_translation
   466 H2O + 233 ATP + 233 GTP + 6 Ala-tRNA(Ala) + 3 Arg-tRNA(Arg) + 6 Asn-tRNA(Asn) + Cys-tRNA(Cys) + 7 Gln-tRNA(Gln) + 5 Glu-tRNA(Glu) + 10 Gly-tRNA(Gly) + 2 His-tRNA(His) + 8 Ile-tRNA(Ile) + 16 Leu-tRNA(Leu) + 13 Lys-tRNA(Lys) + 2 Met-tRNA(Met) + 3 Phe-tRNA(Phe) + 3 Pro-tRNA(Pro) + 11 Ser-tRNA(Ser) + 3 Thr-tRNA(Thr) + 10 Tyr-tRNA(Tyr) + 7 Val-tRNA(Val) => 466 H+ + 466 phosphate + 233 ADP + 233 GDP + 6 tRNA(Ala) + 3 tRNA(Arg) + 6 tRNA(Asn) + tRNA(Cys) + 7 tRNA(Gln) + 5 tRNA(Glu) + 10 tRNA(Gly) + 2 tRNA(His) + 8 tRNA(Ile) + 16 tRNA(Leu) + 13 tRNA(Lys) + 2 tRNA(Met) + 3 tRNA(Phe) + 3 tRNA(Pro) + 11 tRNA(Ser) + 3 tRNA(Thr) + 10 tRNA(Tyr) + 7 tRNA(Val) + YPR020W_peptide  (cytoplasm)

19129. r_YPR021C_peptide_translation
   3614 H2O + 1807 ATP + 1807 GTP + 42 Ala-tRNA(Ala) + 41 Arg-tRNA(Arg) + 76 Asn-tRNA(Asn) + 67 Asp-tRNA(Asp) + 8 Cys-tRNA(Cys) + 38 Gln-tRNA(Gln) + 45 Glu-tRNA(Glu) + 44 Gly-tRNA(Gly) + 18 His-tRNA(His) + 64 Ile-tRNA(Ile) + 98 Leu-tRNA(Leu) + 74 Lys-tRNA(Lys) + 13 Met-tRNA(Met) + 67 Phe-tRNA(Phe) + 23 Pro-tRNA(Pro) + 68 Ser-tRNA(Ser) + 38 Thr-tRNA(Thr) + 3 Trp-tRNA(Trp) + 42 Tyr-tRNA(Tyr) + 34 Val-tRNA(Val) => 3614 H+ + 3614 phosphate + 1807 ADP + 1807 GDP + 42 tRNA(Ala) + 41 tRNA(Arg) + 76 tRNA(Asn) + 67 tRNA(Asp) + 8 tRNA(Cys) + 38 tRNA(Gln) + 45 tRNA(Glu) + 44 tRNA(Gly) + 18 tRNA(His) + 64 tRNA(Ile) + 98 tRNA(Leu) + 74 tRNA(Lys) + 13 tRNA(Met) + 67 tRNA(Phe) + 23 tRNA(Pro) + 68 tRNA(Ser) + 38 tRNA(Thr) + 3 tRNA(Trp) + 42 tRNA(Tyr) + 34 tRNA(Val) + YPR021C_peptide  (cytoplasm)